Gut microbiome atlas model msp_0098: Nicotinate and nicotinamide metabolism
Organism: Parabacteroides gordonii (metagenomic species pangenome msp_0098)
18 reactions.
The model file names no subsystems; reactions are grouped by the subsystem or pathway that their identifiers have in BiGG, VMH, KEGG or MetaCyc, so a group may be only a fragment of its pathway.

1. NAD+ phosphohydrolase, EC 3.6.1.22, 3.6.1.9
   H2O + NAD => AMP + Nicotinamide ribonucleotide  (cytosol)

2. ATP:nicotinamide-nucleotide adenylyltransferase, EC 2.7.7.1, 2.7.7.18
   ATP + Nicotinamide ribonucleotide <=> NAD + PPi  (cytosol)

3. Nicotinamide-D-ribonucleotide amidohydrolase, EC 3.5.1.42
   H2O + Nicotinamide ribonucleotide => NH3 + Nicotinate ribonucleotide  (cytosol)

4. Nicotinate D-ribonucleotide:pyrophosphate phosphoribosyltransferase, EC 2.4.2.11
   PPi + Nicotinate ribonucleotide <=> H+ + PRPP + Niacin  (cytosol)

5. Nicotinate-nucleotide:pyrophosphate phosphoribosyltransferase, EC 2.4.2.19
   CO2 + PPi + Nicotinate ribonucleotide <=> 2 H+ + PRPP + Quinolinate  (cytosol)

6. Nicotinate D-ribonucleoside:orthophosphate ribosyltransferase, EC 2.4.2.1
   Phosphate + Nicotinate D-ribonucleoside <=> Niacin + Ribose 1-phosphate  (cytosol)

7. N-Ribosylnicotinamide:orthophosphate ribosyltransferase, EC 2.4.2.1
   Phosphate + N-Ribosylnicotinamide <=> Nicotinamide + Ribose 1-phosphate  (cytosol)

8. Nicotinamide amidohydrolase, EC 3.5.1.19
   H2O + Nicotinamide => NH3 + Niacin  (cytosol)

9. ATP:nicotinamide-nucleotide adenylyltransferase, EC 2.7.7.1, 2.7.7.18
   ATP + Nicotinate ribonucleotide <=> PPi + Deamido-NAD  (cytosol)

10. Deamino-NAD+:ammonia ligase (AMP-forming), EC 6.3.1.5
   ATP + NH3 + Deamido-NAD => NAD + PPi + AMP  (cytosol)

11. Deamido-NAD+:L-glutamine amido-ligase (AMP-forming), EC 6.3.5.1
   H2O + ATP + L-Glutamine + Deamido-NAD => NAD + PPi + AMP + L-Glutamate  (cytosol)

12. Deamino-NAD+ nucleotidohydrolase, EC 3.6.1.9, 3.6.1.22
   H2O + Deamido-NAD => AMP + Nicotinate ribonucleotide  (cytosol)

13. Nicotinate D-ribonucleotide phosphohydrolase, EC 3.1.3.5
   H2O + Nicotinate ribonucleotide => Phosphate + H+ + Nicotinate D-ribonucleoside  (cytosol)

14. Nicotinamide ribonucleotide phosphohydrolase, EC 3.1.3.5
   H2O + Nicotinamide ribonucleotide => Phosphate + H+ + N-Ribosylnicotinamide  (cytosol)

15. N-Ribosylnicotinamide ribohydrolase, EC 3.2.2.1
   H2O + N-Ribosylnicotinamide => H+ + D-Ribose + Nicotinamide  (cytosol)

16. ATP:NAD+ 2'-phosphotransferase, EC 2.7.1.23
   ATP + NAD => NADP + ADP  (cytosol)

17. L-aspartate oxidase, EC 1.4.3.16
   O2 + L-Aspartate => H2O2 + H+ + Iminoaspartate  (cytosol)

18. quinolinate synthase, EC 2.5.1.72
   Glycerone-phosphate + Iminoaspartate => 2 H2O + Phosphate + H+ + Quinolinate  (cytosol)